# Cardiolipin Biosynthesis CL(8:0/8:0/8:0/i-16:0) (SMP0288619)

Organism: Homo sapiens
Category: Metabolite Pathway / Metabolic

## Description
Cardiolipin (CL) is an important component of the inner mitochondrial membrane where it constitutes about 20% of the total lipid composition. It is essential for the optimal function of numerous enzymes that are involved in mitochondrial energy metabolism (Wikipedia). Cardiolipin biosynthesis occurs mainly in the mitochondria, but there also exists an alternative synthesis route for CDP-diacylglycerol that takes place in the endoplasmic reticulum. This second route may supplement this pathway. All membrane-localized enzymes are coloured dark green in the image. First, dihydroxyacetone phosphate (or glycerone phosphate) from glycolysis is used by the cytosolic enzyme glycerol-3-phosphate dehydrogenase [NAD(+)] to synthesize sn-glycerol 3-phosphate. Second, the mitochondrial outer membrane enzyme glycerol-3-phosphate acyltransferase esterifies an acyl-group to the sn-1 position of sn-glycerol 3-phosphate to form 1-acyl-sn-glycerol 3-phosphate (lysophosphatidic acid or LPA). Third, the enzyme 1-acyl-sn-glycerol-3-phosphate acyltransferase converts LPA into phosphatidic acid (PA or 1,2-diacyl-sn-glycerol 3-phosphate) by esterifying an acyl-group to the sn-2 position of the glycerol backbone. PA is then transferred to the inner mitochondrial membrane to continue cardiolipin synthesis. Fourth, magnesium-dependent phosphatidate cytidylyltransferase catalyzes the conversion of PA into CDP-diacylglycerol. Fifth, CDP-diacylglycerol--glycerol-3-phosphate 3-phosphatidyltransferase synthesizes phosphatidylglycerophosphate (PGP). Sixth, phosphatidylglycerophosphatase and protein-tyrosine phosphatase dephosphorylates PGP to form phosphatidylglycerol (PG). Last, cardiolipin synthase catalyzes the synthesis of cardiolipin by transferring a phosphatidyl group from a second CDP-diacylglycerol to PG. It requires a divalent metal cation cofactor.

## References
PMID 16678169, PMID 21173190, PMID 22409430, PMID 16460752, PMID 24549054, PMID 7772607, PMID 14702039, PMID 17974005